Vibrio cholerae O395 (ModelSEED/ProjectNotebooks): Glycerophospholipid metabolism
Organism: Vibrio cholerae O395
5 reactions and 7 genes.
The model file names no subsystems; reactions are grouped by the subsystem or pathway that their identifiers have in BiGG, VMH, KEGG or MetaCyc, so a group may be only a fragment of its pathway.

1. sn-Glycero-3-phosphocholine glycerophosphohydrolase (rxn00758), EC 3.1.4.2, 3.1.4.46
   Glycerophosphocholine + H2O <-> Choline + Glycerol-3-phosphate  (cytosol)
   Genes: peg_1869 or peg_2

2. sn-Glycero-3-phosphoethanolamine glycerophosphohydrolase (rxn01073), EC 3.1.4.2, 3.1.4.46
   H2O + Glycerophosphoethanolamine <-> Aminoethanol + Glycerol-3-phosphate  (cytosol)
   Genes: peg_1869 or peg_2

3. sn-Glycerol-3-phosphate:NADP+ 2-oxidoreductase (rxn00612), EC 1.1.1.94
   NADP + Glycerol-3-phosphate <-> H+ + NADPH + Glycerone-phosphate  (cytosol)
   Genes: peg_2805

4. sn-Glycerol-3-phosphate:NAD+ 2-oxidoreductase (rxn00611), EC 1.1.1.8, 1.1.1.94
   Glycerol-3-phosphate + NAD <-> NADH + H+ + Glycerone-phosphate  (cytosol)
   Genes: peg_2805

5. sn-Glycerol-3-phosphate:(acceptor) 2-oxidoreductase (rxn00616), EC 1.1.5.3, 1.1.99.5
   FAD + Glycerol-3-phosphate <-> FADH2 + Glycerone-phosphate  (cytosol)
   Genes: peg_521 or peg_598 or peg_599 or peg_600